Cardiolipin Biosynthesis CL(14:1(9Z)/14:1(9Z)/15:0/18:1(11Z)) (SMP0096998, PW098021)

Organism: Drosophila melanogaster
Category: Metabolic

Reactions:
1. NADH + Dihydroxyacetone phosphate + Hydrogen Ion => NAD + Glycerol 3-phosphate; catalyst: Glycerol-3-phosphate dehydrogenase [NAD(+)], cytoplasmic (Gpdh)
2. Myristoleoyl-CoA + Glycerol 3-phosphate => Coenzyme A + LPA(14:1(9Z)/0:0); catalyst: BcDNA.GH07066 (mino)
3. Myristoleoyl-CoA + LPA(14:1(9Z)/0:0) => Coenzyme A + PA(14:1(9Z)/14:1(9Z)); catalyst: 1-acyl-sn-glycerol-3-phosphate acyltransferase (Agpat1)
4. Transport: PA(14:1(9Z)/14:1(9Z)) [Mitochondrial Outer Membrane] => PA(14:1(9Z)/14:1(9Z)) [Mitochondrial Inner Membrane]
5. Cytidine triphosphate + PA(14:1(9Z)/14:1(9Z)) => CDP-DG(14:1(9Z)/14:1(9Z)) + Pyrophosphate; catalyst: Phosphatidate cytidylyltransferase (CdsA-RA); EC 2.7.7.41
6. CDP-DG(14:1(9Z)/14:1(9Z)) + Glycerol 3-phosphate => Cytidine monophosphate + PGP(14:1(9Z)/14:1(9Z)); catalyst: CDP-diacylglycerol--glycerol-3-phosphate 3-phosphatidyltransferase (PL D); EC 2.7.8.5
7. Water + PGP(14:1(9Z)/14:1(9Z)) => PG(14:1(9Z)/14:1(9Z)) + Phosphate; catalyst: Phosphatidylglycerophosphatase and protein-tyrosine phosphatase 1 (PTPMT1)
8. PG(14:1(9Z)/14:1(9Z)) + CDP-DG(15:0/18:1(11Z)) => Cytidine monophosphate + CL(14:1(9Z)/14:1(9Z)/15:0/18:1(11Z)); catalyst: Probable cardiolipin synthase (CMP-forming) (CLS)

Linked pathways:
Glycolysis via Dihydroxyacetone phosphate

Proteins:
Phosphatidate cytidylyltransferase (CdsA-RA, B6IDT4); BcDNA.GH07066 (mino, Q9Y137); 1-acyl-sn-glycerol-3-phosphate acyltransferase (Agpat1, Q9VYJ4); Glycerol-3-phosphate dehydrogenase [NAD(+)], cytoplasmic (Gpdh, Q9VML0); CDP-diacylglycerol--glycerol-3-phosphate 3-phosphatidyltransferase (PL D, Q9VE36); Phosphatidylglycerophosphatase and protein-tyrosine phosphatase 1 (PTPMT1, Q9VCI6); Probable cardiolipin synthase (CMP-forming) (CLS, Q9VBN4)

Metabolites:
CDP-DG(14:1(9Z)/14:1(9Z)); CDP-DG(15:0/18:1(11Z)); CL(14:1(9Z)/14:1(9Z)/15:0/18:1(11Z)); Coenzyme A; Cytidine monophosphate; Cytidine triphosphate; Dihydroxyacetone phosphate; Glycerol 3-phosphate; Hydrogen Ion; LPA(14:1(9Z)/0:0); Myristoleoyl-CoA; NAD; NADH; PA(14:1(9Z)/14:1(9Z)); PG(14:1(9Z)/14:1(9Z)); PGP(14:1(9Z)/14:1(9Z)); Phosphate; Pyrophosphate; Water

Summary:
Cardiolipin (CL) is an important component of the inner mitochondrial membrane where it constitutes about 20% of the total lipid composition. It is essential for the optimal function of numerous enzymes that are involved in mitochondrial energy metabolism (Wikipedia). Cardiolipin biosynthesis occurs mainly in the mitochondria, but there also exists an alternative synthesis route for CDP-diacylglycerol that takes place in the endoplasmic reticulum. This second route may supplement this pathway. All membrane-localized enzymes are coloured dark green in the image. First, dihydroxyacetone phosphate (or glycerone phosphate) from glycolysis is used by the cytosolic enzyme glycerol-3-phosphate dehydrogenase [NAD(+)] to synthesize sn-glycerol 3-phosphate. Second, the mitochondrial outer membrane enzyme glycerol-3-phosphate acyltransferase esterifies an acyl-group to the sn-1 position of sn-glycerol 3-phosphate to form 1-acyl-sn-glycerol 3-phosphate (lysophosphatidic acid or LPA). Third, the enzyme 1-acyl-sn-glycerol-3-phosphate acyltransferase converts LPA into phosphatidic acid (PA or 1,2-diacyl-sn-glycerol 3-phosphate) by esterifying an acyl-group to the sn-2 position of the glycerol backbone. PA is then transferred to the inner mitochondrial membrane to continue cardiolipin synthesis. Fourth, magnesium-dependent phosphatidate cytidylyltransferase catalyzes the conversion of PA into CDP-diacylglycerol. Fifth, CDP-diacylglycerol--glycerol-3-phosphate 3-phosphatidyltransferase synthesizes phosphatidylglycerophosphate (PGP). Sixth, phosphatidylglycerophosphatase and protein-tyrosine phosphatase dephosphorylates PGP to form phosphatidylglycerol (PG). Last, cardiolipin synthase catalyzes the synthesis of cardiolipin by transferring a phosphatidyl group from a second CDP-diacylglycerol to PG. It requires a divalent metal cation cofactor.